# Metabolic pathways - Pseudogulbenkiania sp. NH8B (part 2 of 8)
KEGG pathway pse01100
Organism: Pseudogulbenkiania sp. NH8B (Prokaryotes > Bacteria > Betaproteobacteria > Pseudogulbenkiania)
The steps and any description are KEGG's general ones. This genome's genes are matched to them by orthology.

[Cobalamin biosynthesis, cobyrinate a,c-diamide => cobalamin (module M00122, complete in this genome)]
5. Adenosyl cobinamide phosphate <=> Adenosine-GDP-cobinamide. Adenosyl cobinamide phosphate + GTP <=> Adenosine-GDP-cobinamide + Diphosphate (R05222, EC 2.7.7.62). Catalysed by adenosylcobinamide kinase / adenosylcobinamide-phosphate guanylyltransferase: NH8B_3915.
6. New starting compound: Dimethylbenzimidazole <=> N1-(5-Phospho-alpha-D-ribosyl)-5,6-dimethylbenzimidazole. Nicotinate D-ribonucleotide + Dimethylbenzimidazole <=> Nicotinate + N1-(5-Phospho-alpha-D-ribosyl)-5,6-dimethylbenzimidazole + H+ (R04148, EC 2.4.2.21). Catalysed by nicotinate-nucleotide--dimethylbenzimidazole phosphoribosyltransferase: NH8B_3916.
7. N1-(5-Phospho-alpha-D-ribosyl)-5,6-dimethylbenzimidazole <=> alpha-Ribazole. N1-(5-Phospho-alpha-D-ribosyl)-5,6-dimethylbenzimidazole + H2O <=> alpha-Ribazole + Orthophosphate (R04594, EC 3.1.3.73). Catalysed by alpha-ribazole phosphatase: NH8B_3917.
8. Adenosine-GDP-cobinamide + alpha-Ribazole <=> Cobamide coenzyme. Cobamide coenzyme + GMP <=> Adenosine-GDP-cobinamide + alpha-Ribazole (R05223, EC 2.7.8.26). Catalysed by adenosylcobinamide-GDP ribazoletransferase: cobV (NH8B_3918).

[Pimeloyl-ACP biosynthesis, BioC-BioH pathway, malonyl-ACP => pimeloyl-ACP (module M00572, complete in this genome)]
1. Malonyl-[acyl-carrier protein] <=> Malonyl-[acp] methyl ester. S-Adenosyl-L-methionine + Malonyl-[acyl-carrier protein] <=> S-Adenosyl-L-homocysteine + Malonyl-[acp] methyl ester (R09543, EC 2.1.1.197). Catalysed by malonyl-CoA O-methyltransferase: bioC (NH8B_0143).
2. Malonyl-[acp] methyl ester <=> 3-Ketoglutaryl-[acp] methyl ester. Malonyl-[acp] methyl ester + Malonyl-[acyl-carrier protein] <=> 3-Ketoglutaryl-[acp] methyl ester + CO2 + Acyl-carrier protein (R10115, EC 2.3.1.179, 2.3.1.41). Catalysed by 3-oxoacyl-[acyl-carrier-protein] synthase I: fabB; 3-oxoacyl-[acyl-carrier-protein] synthase II: fabF.
3. 3-Ketoglutaryl-[acp] methyl ester <=> 3-Hydroxyglutaryl-[acp] methyl ester. 3-Ketoglutaryl-[acp] methyl ester + NADPH + H+ <=> 3-Hydroxyglutaryl-[acp] methyl ester + NADP+ (R10116, EC 1.1.1.100). Catalysed by 3-oxoacyl-[acyl-carrier protein] reductase: fabG.
4. 3-Hydroxyglutaryl-[acp] methyl ester <=> Enoylglutaryl-[acp] methyl ester. 3-Hydroxyglutaryl-[acp] methyl ester <=> Enoylglutaryl-[acp] methyl ester + H2O (R10117, EC 4.2.1.59). Catalysed by 3-hydroxyacyl-[acyl-carrier-protein] dehydratase: NH8B_1252, NH8B_1262, NH8B_2558.
5. Enoylglutaryl-[acp] methyl ester <=> Glutaryl-[acp] methyl ester. Enoylglutaryl-[acp] methyl ester + NADPH + H+ <=> Glutaryl-[acp] methyl ester + NADP+ (R10118, EC 1.3.1.10). Catalysed by enoyl-[acyl-carrier protein] reductase I: NH8B_0723, NH8B_3029.
6. Glutaryl-[acp] methyl ester <=> 3-Ketopimeloyl-[acp] methyl ester. Glutaryl-[acp] methyl ester + Malonyl-[acyl-carrier protein] <=> 3-Ketopimeloyl-[acp] methyl ester + CO2 + Acyl-carrier protein (R10119, EC 2.3.1.179, 2.3.1.41). Catalysed by 3-oxoacyl-[acyl-carrier-protein] synthase I: fabB; 3-oxoacyl-[acyl-carrier-protein] synthase II: fabF.
7. 3-Ketopimeloyl-[acp] methyl ester <=> 3-Hydroxypimeloyl-[acp] methyl ester. 3-Ketopimeloyl-[acp] methyl ester + NADPH + H+ <=> 3-Hydroxypimeloyl-[acp] methyl ester + NADP+ (R10120, EC 1.1.1.100). Catalysed by 3-oxoacyl-[acyl-carrier protein] reductase: fabG.
8. 3-Hydroxypimeloyl-[acp] methyl ester <=> Enoylpimeloyl-[acp] methyl ester. 3-Hydroxypimeloyl-[acp] methyl ester <=> Enoylpimeloyl-[acp] methyl ester + H2O (R10121, EC 4.2.1.59). Catalysed by 3-hydroxyacyl-[acyl-carrier-protein] dehydratase: NH8B_1252, NH8B_1262, NH8B_2558.
9. Enoylpimeloyl-[acp] methyl ester <=> Pimeloyl-[acyl-carrier protein] methyl ester. Enoylpimeloyl-[acp] methyl ester + NADPH + H+ <=> Pimeloyl-[acyl-carrier protein] methyl ester + NADP+ (R10122, EC 1.3.1.10). Catalysed by enoyl-[acyl-carrier protein] reductase I: NH8B_0723, NH8B_3029.
10. Pimeloyl-[acyl-carrier protein] methyl ester <=> Pimeloyl-[acyl-carrier protein]. Pimeloyl-[acyl-carrier protein] methyl ester + H2O <=> Pimeloyl-[acyl-carrier protein] + Methanol (R09725, EC 3.1.1.85). Catalysed by pimeloyl-[acyl-carrier protein] methyl ester esterase: bioH (NH8B_0142).

[Riboflavin biosynthesis, plants and bacteria, GTP => riboflavin/FMN/FAD (module M00125, complete in this genome)]
1. GTP <=> 2,5-Diamino-6-(5-phospho-D-ribosylamino)pyrimidin-4(3H)-one. GTP + 4 H2O <=> Formate + 2,5-Diamino-6-(5-phospho-D-ribosylamino)pyrimidin-4(3H)-one + 2 Orthophosphate (R00425, EC 3.5.4.25). Catalysed by GTP cyclohydrolase II: NH8B_3087; 3,4-dihydroxy 2-butanone 4-phosphate synthase / GTP cyclohydrolase II: NH8B_2386.
2. 2,5-Diamino-6-(5-phospho-D-ribosylamino)pyrimidin-4(3H)-one <=> 5-Amino-6-(5'-phosphoribosylamino)uracil. 2,5-Diamino-6-(5-phospho-D-ribosylamino)pyrimidin-4(3H)-one + H2O <=> 5-Amino-6-(5'-phosphoribosylamino)uracil + Ammonia (R03459, EC 3.5.4.26). Catalysed by diaminohydroxyphosphoribosylaminopyrimidine deaminase / 5-amino-6-(5-phosphoribosylamino)uracil reductase: ribD (NH8B_1100).
3. 5-Amino-6-(5'-phosphoribosylamino)uracil <=> 5-Amino-6-(5'-phospho-D-ribitylamino)uracil. 5-Amino-6-(5'-phospho-D-ribitylamino)uracil + NADP+ <=> 5-Amino-6-(5'-phosphoribosylamino)uracil + NADPH + H+ (R03458, EC 1.1.1.193). Catalysed by diaminohydroxyphosphoribosylaminopyrimidine deaminase / 5-amino-6-(5-phosphoribosylamino)uracil reductase: ribD.
4. 5-Amino-6-(5'-phospho-D-ribitylamino)uracil <=> 5-Amino-6-(1-D-ribitylamino)uracil. 5-Amino-6-(5'-phospho-D-ribitylamino)uracil + H2O <=> 5-Amino-6-(1-D-ribitylamino)uracil + Orthophosphate (R07280, EC 3.1.3.104). Catalysed by FMN hydrolase / 5-amino-6-(5-phospho-D-ribitylamino)uracil phosphatase: NH8B_3569.
5. New starting compound: D-Ribulose 5-phosphate <=> L-3,4-Dihydroxybutan-2-one 4-phosphate. D-Ribulose 5-phosphate <=> L-3,4-Dihydroxybutan-2-one 4-phosphate + Formate (R07281, EC 4.1.99.12). Catalysed by 3,4-dihydroxy 2-butanone 4-phosphate synthase: NH8B_0322; 3,4-dihydroxy 2-butanone 4-phosphate synthase / GTP cyclohydrolase II: NH8B_2386.
6. 5-Amino-6-(1-D-ribitylamino)uracil + L-3,4-Dihydroxybutan-2-one 4-phosphate <=> 6,7-Dimethyl-8-(D-ribityl)lumazine. 5-Amino-6-(1-D-ribitylamino)uracil + L-3,4-Dihydroxybutan-2-one 4-phosphate <=> 6,7-Dimethyl-8-(D-ribityl)lumazine + 2 H2O + Orthophosphate (R04457, EC 2.5.1.78). Catalysed by 6,7-dimethyl-8-ribityllumazine synthase: NH8B_2385.
7. 6,7-Dimethyl-8-(D-ribityl)lumazine <=> Riboflavin. 2 6,7-Dimethyl-8-(D-ribityl)lumazine <=> Riboflavin + 5-Amino-6-(1-D-ribitylamino)uracil (R00066, EC 2.5.1.9). Catalysed by riboflavin synthase: NH8B_2387.
8. Riboflavin <=> FMN. ATP + Riboflavin <=> ADP + FMN (R00549, EC 2.7.1.26). Catalysed by riboflavin kinase / FMN adenylyltransferase: NH8B_0820.
9. FMN <=> FAD. ATP + FMN <=> Diphosphate + FAD (R00161, EC 2.7.7.2). Catalysed by riboflavin kinase / FMN adenylyltransferase: NH8B_0820.

[Histidine biosynthesis, PRPP => histidine (module M00026, complete in this genome)]
1. 5-Phospho-alpha-D-ribose 1-diphosphate <=> 1-(5-Phospho-D-ribosyl)-ATP. 1-(5-Phospho-D-ribosyl)-ATP + Diphosphate <=> ATP + 5-Phospho-alpha-D-ribose 1-diphosphate (R01071, EC 2.4.2.17). Catalysed by ATP phosphoribosyltransferase: NH8B_3834; ATP phosphoribosyltransferase regulatory subunit: NH8B_3148.
2. 1-(5-Phospho-D-ribosyl)-ATP <=> Phosphoribosyl-AMP. 1-(5-Phospho-D-ribosyl)-ATP + H2O <=> Phosphoribosyl-AMP + Diphosphate (R04035, EC 3.6.1.31). Catalysed by phosphoribosyl-ATP pyrophosphohydrolase: NH8B_3826.
3. Phosphoribosyl-AMP <=> 5-(5-Phospho-D-ribosylaminoformimino)-1-(5-phosphoribosyl)-imidazole-4-carboxamide. Phosphoribosyl-AMP + H2O <=> 5-(5-Phospho-D-ribosylaminoformimino)-1-(5-phosphoribosyl)-imidazole-4-carboxamide (R04037, EC 3.5.4.19). Catalysed by phosphoribosyl-AMP cyclohydrolase: NH8B_3827.
4. 5-(5-Phospho-D-ribosylaminoformimino)-1-(5-phosphoribosyl)-imidazole-4-carboxamide <=> N-(5'-Phospho-D-1'-ribulosylformimino)-5-amino-1-(5''-phospho-D-ribosyl)-4-imidazolecarboxamide (R04640, EC 5.3.1.16). Catalysed by phosphoribosylformimino-5-aminoimidazole carboxamide ribotide isomerase: NH8B_3829.
5. N-(5'-Phospho-D-1'-ribulosylformimino)-5-amino-1-(5''-phospho-D-ribosyl)-4-imidazolecarboxamide <=> D-erythro-1-(Imidazol-4-yl)glycerol 3-phosphate. N-(5'-Phospho-D-1'-ribulosylformimino)-5-amino-1-(5''-phospho-D-ribosyl)-4-imidazolecarboxamide + L-Glutamine <=> D-erythro-1-(Imidazol-4-yl)glycerol 3-phosphate + 1-(5'-Phosphoribosyl)-5-amino-4-imidazolecarboxamide + L-Glutamate (R04558, EC 4.3.2.10). Catalysed by imidazole glycerol-phosphate synthase subunit HisF: NH8B_3828; imidazole glycerol-phosphate synthase subunit HisH: NH8B_3830.
6. D-erythro-1-(Imidazol-4-yl)glycerol 3-phosphate <=> 3-(Imidazol-4-yl)-2-oxopropyl phosphate. D-erythro-1-(Imidazol-4-yl)glycerol 3-phosphate <=> 3-(Imidazol-4-yl)-2-oxopropyl phosphate + H2O (R03457, EC 4.2.1.19). Catalysed by imidazoleglycerol-phosphate dehydratase: NH8B_3831.
7. 3-(Imidazol-4-yl)-2-oxopropyl phosphate <=> L-Histidinol phosphate. L-Histidinol phosphate + 2-Oxoglutarate <=> 3-(Imidazol-4-yl)-2-oxopropyl phosphate + L-Glutamate (R03243, EC 2.6.1.9). Catalysed by histidinol-phosphate aminotransferase: NH8B_3762, NH8B_3832, NH8B_4017.
8. L-Histidinol phosphate <=> L-Histidinol. Reaction R03013. No gene is listed for this step.
9. L-Histidinol <=> L-Histidinal. L-Histidinol + NAD+ <=> L-Histidinal + NADH + H+ (R03012, EC 1.1.1.23). Catalysed by histidinol dehydrogenase: NH8B_3833.
10. L-Histidinal <=> L-Histidine. L-Histidinal + H2O + NAD+ <=> L-Histidine + NADH + H+ (R01163, EC 1.1.1.23). Catalysed by histidinol dehydrogenase: NH8B_3833.

[Ubiquinone biosynthesis, prokaryotes, chorismate (+ polyprenyl-PP) => ubiquinol (module M00117, complete in this genome)]
1. Chorismate <=> 4-Hydroxybenzoate. 4-Hydroxybenzoate + Pyruvate <=> Chorismate (R01302, EC 4.1.3.40). Catalysed by chorismate lyase: ubiC (NH8B_0792); chorismate lyase / 3-hydroxybenzoate synthase: NH8B_1247.
2. 4-Hydroxybenzoate + all-trans-Polyprenyl diphosphate <=> 4-Hydroxy-3-polyprenylbenzoate. all-trans-Polyprenyl diphosphate + 4-Hydroxybenzoate <=> 4-Hydroxy-3-polyprenylbenzoate + Diphosphate (R05000, EC 2.5.1.39). Catalysed by 4-hydroxybenzoate polyprenyltransferase: NH8B_0791.
3. 4-Hydroxy-3-polyprenylbenzoate <=> 2-Polyprenylphenol. 2-Polyprenylphenol + CO2 <=> 4-Hydroxy-3-polyprenylbenzoate (R04985, EC 4.1.1.98). Catalysed by 4-hydroxy-3-polyprenylbenzoate decarboxylase: NH8B_0434; flavin prenyltransferase: NH8B_3336.
4. 2-Polyprenylphenol <=> 2-Polyprenyl-6-hydroxyphenol. 2-Polyprenylphenol + NADPH + H+ + Oxygen <=> 2-Polyprenyl-6-hydroxyphenol + NADP+ + H2O (R08768, EC 1.14.13.240). Catalysed by 2-polyprenylphenol 6-hydroxylase: NH8B_1211.
5. 2-Polyprenyl-6-hydroxyphenol <=> 2-Polyprenyl-6-methoxyphenol. 2-Polyprenyl-6-hydroxyphenol + S-Adenosyl-L-methionine <=> 2-Polyprenyl-6-methoxyphenol + S-Adenosyl-L-homocysteine (R08769, EC 2.1.1.222). Catalysed by 2-polyprenyl-6-hydroxyphenyl methylase / 3-demethylubiquinone-9 3-methyltransferase: NH8B_0936.
6. 2-Polyprenyl-6-methoxyphenol <=> 2-Methoxy-6-all-trans-polyprenyl-1,4-benzoquinol. 2-Polyprenyl-6-methoxyphenol + Oxygen <=> 2-Methoxy-6-all-trans-polyprenyl-1,4-benzoquinol + H2O (R12658, EC 1.14.13.-). Catalysed by 2-octaprenyl-6-methoxyphenol hydroxylase: NH8B_1210.
7. 2-Methoxy-6-all-trans-polyprenyl-1,4-benzoquinol <=> 5-Methoxy-2-methyl-3-(all-trans-polyprenyl)benzene-1,4-diol. S-Adenosyl-L-methionine + 2-Methoxy-6-all-trans-polyprenyl-1,4-benzoquinol <=> S-Adenosyl-L-homocysteine + 5-Methoxy-2-methyl-3-(all-trans-polyprenyl)benzene-1,4-diol (R09737, EC 2.1.1.201). Catalysed by demethylmenaquinone methyltransferase / 2-methoxy-6-polyprenyl-1,4-benzoquinol methylase: NH8B_3386.
8. 5-Methoxy-2-methyl-3-(all-trans-polyprenyl)benzene-1,4-diol <=> 3-Demethylubiquinol. 5-Methoxy-2-methyl-3-(all-trans-polyprenyl)benzene-1,4-diol + Reduced acceptor + Oxygen <=> 3-Demethylubiquinol + Acceptor + H2O (R12067, EC 1.14.99.60). Catalysed by 3-demethoxyubiquinol 3-hydroxylase: NH8B_3285.
9. 3-Demethylubiquinol <=> Ubiquinol. S-Adenosyl-L-methionine + 3-Demethylubiquinol <=> S-Adenosyl-L-homocysteine + Ubiquinol (R12657, EC 2.1.1.64). Catalysed by 2-polyprenyl-6-hydroxyphenyl methylase / 3-demethylubiquinone-9 3-methyltransferase: NH8B_0936.

[Methylcitrate cycle (module M00982, complete in this genome)]
1. Oxaloacetate + Propanoyl-CoA <=> 2-Methylcitrate. 2-Methylcitrate + CoA <=> Propanoyl-CoA + Oxaloacetate + H2O (R00931, EC 2.3.3.5). Catalysed by 2-methylcitrate synthase: NH8B_1569.
2. 2-Methylcitrate <=> 2-Methyl-trans-aconitate. 2-Methylcitrate <=> 2-Methyl-trans-aconitate + H2O (R11263, EC 4.2.1.117). Catalysed by 2-methylcitrate dehydratase (2-methyl-trans-aconitate forming): acnA (NH8B_1568).
3. 2-Methyl-trans-aconitate <=> (Z)-But-2-ene-1,2,3-tricarboxylate (R11264, EC 5.3.3.-). Catalysed by 2-methylaconitate isomerase: NH8B_1567, NH8B_2298.
Alternative to steps 2-3: 2-Methylcitrate <=> (Z)-But-2-ene-1,2,3-tricarboxylate. 2-Methylcitrate <=> (Z)-But-2-ene-1,2,3-tricarboxylate + H2O (R04424, EC 4.2.1.79). Catalysed by 2-methylcitrate dehydratase: NH8B_1566.
4. (Z)-But-2-ene-1,2,3-tricarboxylate <=> (2S,3R)-3-Hydroxybutane-1,2,3-tricarboxylate. (2S,3R)-3-Hydroxybutane-1,2,3-tricarboxylate <=> (Z)-But-2-ene-1,2,3-tricarboxylate + H2O (R04425, EC 4.2.1.99). Catalysed by aconitate hydratase 2 / 2-methylisocitrate dehydratase: acnB; aconitate hydratase A / 2-methylisocitrate dehydratase: acnA.
5. (2S,3R)-3-Hydroxybutane-1,2,3-tricarboxylate <=> Succinate. (2S,3R)-3-Hydroxybutane-1,2,3-tricarboxylate <=> Pyruvate + Succinate (R00409, EC 4.1.3.30). Catalysed by isocitrate/methylisocitrate lyase: NH8B_0837; methylisocitrate lyase: NH8B_1570.
6. Succinate <=> Fumarate. Reaction R02164 (NH8B_1008, NH8B_1009, NH8B_1006, NH8B_1007), as in step 8 of module M00009.
7. Fumarate <=> (S)-Malate. Reaction R01082 (fumA, fumC), as in step 9 of module M00009.
8. (S)-Malate <=> Oxaloacetate. Reaction R00342 (NH8B_1004), as in step 10 of module M00009.

[Deoxyribonucleotide biosynthesis, ADP/GDP/CDP/UDP => dATP/dGTP/dCTP/dUTP (module M00053, complete in this genome)]
1. ADP <=> dADP. dADP + Thioredoxin disulfide + H2O <=> Thioredoxin + ADP (R02017, EC 1.17.4.1). Catalysed by ribonucleoside-diphosphate reductase alpha chain: NH8B_1920, NH8B_3204; ribonucleoside-diphosphate reductase beta chain: NH8B_1918.
2. dADP <=> dATP. ATP + dADP <=> ADP + dATP (R01137, EC 2.7.4.6). Catalysed by nucleoside-diphosphate kinase: NH8B_3161.
3. New starting compound: GDP <=> dGDP. dGDP + Thioredoxin disulfide + H2O <=> GDP + Thioredoxin (R02019, EC 1.17.4.1). Catalysed by ribonucleoside-diphosphate reductase alpha chain: NH8B_1920, NH8B_3204; ribonucleoside-diphosphate reductase beta chain: NH8B_1918.
4. dGDP <=> dGTP. ATP + dGDP <=> ADP + dGTP (R01857, EC 2.7.4.6). Catalysed by nucleoside-diphosphate kinase: NH8B_3161.
5. New starting compound: CDP <=> dCDP. dCDP + Thioredoxin disulfide + H2O <=> Thioredoxin + CDP (R02024, EC 1.17.4.1). Catalysed by ribonucleoside-diphosphate reductase alpha chain: NH8B_1920, NH8B_3204; ribonucleoside-diphosphate reductase beta chain: NH8B_1918.
6. dCDP <=> dCTP. ATP + dCDP <=> ADP + dCTP (R02326, EC 2.7.4.6). Catalysed by nucleoside-diphosphate kinase: NH8B_3161.
7. New starting compound: UDP <=> dUDP. dUDP + Thioredoxin disulfide + H2O <=> Thioredoxin + UDP (R02018, EC 1.17.4.1). Catalysed by ribonucleoside-diphosphate reductase alpha chain: NH8B_1920, NH8B_3204; ribonucleoside-diphosphate reductase beta chain: NH8B_1918.
8. dUDP <=> dUTP. ATP + dUDP <=> ADP + dUTP (R02331, EC 2.7.4.6). Catalysed by nucleoside-diphosphate kinase: NH8B_3161.

[Benzoate degradation, benzoate => catechol / methylbenzoate => methylcatechol (module M00551, complete in this genome)]
1. Benzoate <=> (1R,6S)-1,6-Dihydroxycyclohexa-2,4-diene-1-carboxylate. Benzoate + NADH + H+ + Oxygen <=> (1R,6S)-1,6-Dihydroxycyclohexa-2,4-diene-1-carboxylate + NAD+ (R05621, EC 1.14.12.10). Catalysed by benzoate/toluate 1,2-dioxygenase subunit alpha: benA (NH8B_1750); benzoate/toluate 1,2-dioxygenase subunit beta: benB (NH8B_1751); benzoate/toluate 1,2-dioxygenase reductase component: benC (NH8B_1752).
2. (1R,6S)-1,6-Dihydroxycyclohexa-2,4-diene-1-carboxylate <=> Catechol. (1R,6S)-1,6-Dihydroxycyclohexa-2,4-diene-1-carboxylate + NAD+ <=> Catechol + NADH + CO2 + H+ (R00813, EC 1.3.1.25). Catalysed by dihydroxycyclohexadiene carboxylate dehydrogenase: benD (NH8B_1753).
3. New starting compound: Toluate <=> cis-1,2-Dihydroxy-4-methylcyclohexa-3,5-diene-1-carboxylate. Toluate + Oxygen + NADH + H+ <=> cis-1,2-Dihydroxy-4-methylcyclohexa-3,5-diene-1-carboxylate + NAD+ (R05290, EC 1.14.12.-). Catalysed by benzoate/toluate 1,2-dioxygenase subunit alpha: benA; benzoate/toluate 1,2-dioxygenase subunit beta: benB; benzoate/toluate 1,2-dioxygenase reductase component: benC.
4. cis-1,2-Dihydroxy-4-methylcyclohexa-3,5-diene-1-carboxylate <=> 4-Methylcatechol. cis-1,2-Dihydroxy-4-methylcyclohexa-3,5-diene-1-carboxylate + NAD+ <=> 4-Methylcatechol + CO2 + NADH + H+ (R05292, EC 1.3.1.67). Catalysed by dihydroxycyclohexadiene carboxylate dehydrogenase: benD.
5. New starting compound: o-Toluate <=> 1,2-Dihydroxy-6-methylcyclohexa-3,5-dienecarboxylate. o-Toluate + Oxygen + NADH + H+ <=> 1,2-Dihydroxy-6-methylcyclohexa-3,5-dienecarboxylate + NAD+ (R05428, EC 1.14.12.-). Catalysed by benzoate/toluate 1,2-dioxygenase subunit alpha: benA; benzoate/toluate 1,2-dioxygenase subunit beta: benB; benzoate/toluate 1,2-dioxygenase reductase component: benC.
6. 1,2-Dihydroxy-6-methylcyclohexa-3,5-dienecarboxylate <=> 2,3-Dihydroxytoluene. 1,2-Dihydroxy-6-methylcyclohexa-3,5-dienecarboxylate + NAD+ <=> 2,3-Dihydroxytoluene + NADH + CO2 + H+ (R05314, EC 1.3.1.68). Catalysed by dihydroxycyclohexadiene carboxylate dehydrogenase: benD.
7. New starting compound: m-Methylbenzoate <=> 1,6-Dihydroxy-5-methylcyclohexa-2,4-dienecarboxylate. m-Methylbenzoate + NADH + Oxygen + H+ <=> 1,6-Dihydroxy-5-methylcyclohexa-2,4-dienecarboxylate + NAD+ (R05665, EC 1.14.12.-). Catalysed by benzoate/toluate 1,2-dioxygenase subunit alpha: benA; benzoate/toluate 1,2-dioxygenase subunit beta: benB; benzoate/toluate 1,2-dioxygenase reductase component: benC.
8. 1,6-Dihydroxy-5-methylcyclohexa-2,4-dienecarboxylate <=> 2,3-Dihydroxytoluene. 1,6-Dihydroxy-5-methylcyclohexa-2,4-dienecarboxylate + NAD+ <=> 2,3-Dihydroxytoluene + CO2 + NADH + H+ (R05309, EC 1.3.1.-). Catalysed by dihydroxycyclohexadiene carboxylate dehydrogenase: benD.

[Siroheme biosynthesis, glutamyl-tRNA => siroheme (module M00846, complete in this genome)]
1. L-Glutamyl-tRNA(Glu) <=> (S)-4-Amino-5-oxopentanoate. Reaction R04109 (NH8B_0031), as in step 2 of module M00121.
2. (S)-4-Amino-5-oxopentanoate <=> 5-Aminolevulinate. Reaction R02272 (NH8B_2750, NH8B_4021), as in step 3 of module M00121.
3. 5-Aminolevulinate <=> Porphobilinogen. Reaction R00036 (NH8B_0844), as in step 4 of module M00121.
4. Porphobilinogen <=> Hydroxymethylbilane. Reaction R00084 (NH8B_0095), as in step 5 of module M00121.
5. Hydroxymethylbilane <=> Uroporphyrinogen III. Reaction R03165 (NH8B_0096), as in step 6 of module M00121.
6. Uroporphyrinogen III <=> Precorrin 2. 2 S-Adenosyl-L-methionine + Uroporphyrinogen III <=> 2 S-Adenosyl-L-homocysteine + Precorrin 2 (R03194, EC 2.1.1.107). Catalysed by uroporphyrin-III C-methyltransferase / precorrin-2 dehydrogenase / sirohydrochlorin ferrochelatase: cobA (NH8B_3709); uroporphyrin-III C-methyltransferase: cobA (NH8B_1414), cobA (NH8B_1476); uroporphyrin-III C-methyltransferase: NH8B_0097.
7. Precorrin 2 <=> Sirohydrochlorin. Precorrin 2 + NAD+ <=> Sirohydrochlorin + NADH + H+ (R03947, EC 1.3.1.76). Catalysed by uroporphyrin-III C-methyltransferase / precorrin-2 dehydrogenase / sirohydrochlorin ferrochelatase: cobA.
8. Sirohydrochlorin <=> Siroheme. Siroheme + 2 H+ <=> Fe2+ + Sirohydrochlorin (R02864, EC 4.99.1.4). Catalysed by uroporphyrin-III C-methyltransferase / precorrin-2 dehydrogenase / sirohydrochlorin ferrochelatase: cobA.

[Ubiquinone biosynthesis, O2-independent, prokaryotes, chorismate (+ polyprenyl-PP) => ubiquinol (module M00989, complete in this genome)]
1. Chorismate <=> 4-Hydroxybenzoate. Reaction R01302 (ubiC, NH8B_1247), as in step 1 of module M00117.
2. 4-Hydroxybenzoate + all-trans-Polyprenyl diphosphate <=> 4-Hydroxy-3-polyprenylbenzoate. Reaction R05000 (NH8B_0791), as in step 2 of module M00117.
3. 4-Hydroxy-3-polyprenylbenzoate <=> 2-Polyprenylphenol. Reaction R04985 (NH8B_0434, NH8B_3336), as in step 3 of module M00117.
4. 2-Polyprenylphenol <=> 2-Polyprenyl-6-hydroxyphenol. 2-Polyprenylphenol + Prephenate + Acceptor <=> 2-Polyprenyl-6-hydroxyphenol + Phenylpyruvate + CO2 + Reduced acceptor (R13439, EC 1.97.1.15). Catalysed by 2-(all-trans-polyprenyl)phenol 6-hydroxylase (prephenate) UbiU: NH8B_3606; 2-(all-trans-polyprenyl)phenol 6-hydroxylase (prephenate) UbiV: NH8B_3607.
5. 2-Polyprenyl-6-hydroxyphenol <=> 2-Polyprenyl-6-methoxyphenol. Reaction R08769 (NH8B_0936), as in step 5 of module M00117.
6. 2-Polyprenyl-6-methoxyphenol <=> 2-Methoxy-6-all-trans-polyprenyl-1,4-benzoquinol. 2-Polyprenyl-6-methoxyphenol + Prephenate + Acceptor <=> 2-Methoxy-6-all-trans-polyprenyl-1,4-benzoquinol + Phenylpyruvate + CO2 + Reduced acceptor (R13440, EC 1.97.1.15). Catalysed by 2-(all-trans-polyprenyl)phenol 6-hydroxylase (prephenate) UbiU: NH8B_3606; 2-(all-trans-polyprenyl)phenol 6-hydroxylase (prephenate) UbiV: NH8B_3607.
7. 2-Methoxy-6-all-trans-polyprenyl-1,4-benzoquinol <=> 5-Methoxy-2-methyl-3-(all-trans-polyprenyl)benzene-1,4-diol. Reaction R09737 (NH8B_3386), as in step 7 of module M00117.
8. 5-Methoxy-2-methyl-3-(all-trans-polyprenyl)benzene-1,4-diol <=> 3-Demethylubiquinol. 5-Methoxy-2-methyl-3-(all-trans-polyprenyl)benzene-1,4-diol + Prephenate + Acceptor <=> 3-Demethylubiquinol + Phenylpyruvate + CO2 + Reduced acceptor (R13441, EC 1.97.1.15). Catalysed by 2-(all-trans-polyprenyl)phenol 6-hydroxylase (prephenate) UbiU: NH8B_3606; 2-(all-trans-polyprenyl)phenol 6-hydroxylase (prephenate) UbiV: NH8B_3607.
9. 3-Demethylubiquinol <=> Ubiquinol. Reaction R12657 (NH8B_0936), as in step 9 of module M00117.

[PreQ1 biosynthesis, GTP => 7-Aminomethyl-7-deazaguanine (module M00988, complete in this genome)]
1. GTP <=> Formamidopyrimidine nucleoside triphosphate. Reaction R00428 (NH8B_2775), as in step 1 of module M00126.
2. Formamidopyrimidine nucleoside triphosphate <=> 2,5-Diaminopyrimidine nucleoside triphosphate. Reaction R05046 (NH8B_2775), as in step 2 of module M00126.
3. 2,5-Diaminopyrimidine nucleoside triphosphate <=> 2,5-Diamino-6-(5'-triphosphoryl-3',4'-trihydroxy-2'-oxopentyl)-amino-4-oxopyrimidine. Reaction R05048 (NH8B_2775), as in step 3 of module M00126.
4. 2,5-Diamino-6-(5'-triphosphoryl-3',4'-trihydroxy-2'-oxopentyl)-amino-4-oxopyrimidine <=> 7,8-Dihydroneopterin 3'-triphosphate. Reaction R04639 (NH8B_2775), as in step 4 of module M00126.
5. 7,8-Dihydroneopterin 3'-triphosphate <=> 6-Carboxy-5,6,7,8-tetrahydropterin. 7,8-Dihydroneopterin 3'-triphosphate + H2O <=> 6-Carboxy-5,6,7,8-tetrahydropterin + Acetaldehyde + Triphosphate (R09959, EC 4.1.2.50). Catalysed by 6-pyruvoyltetrahydropterin/6-carboxytetrahydropterin synthase: NH8B_0867.
6. 6-Carboxy-5,6,7,8-tetrahydropterin <=> 7-Carboxy-7-carbaguanine. 6-Carboxy-5,6,7,8-tetrahydropterin <=> 7-Carboxy-7-carbaguanine + Ammonia (R10002, EC 4.3.99.3). Catalysed by 7-carboxy-7-deazaguanine synthase: NH8B_0866.
7. 7-Carboxy-7-carbaguanine <=> 7-Cyano-7-carbaguanine. 2 ATP + Ammonia + 7-Carboxy-7-carbaguanine <=> 2 AMP + 2 Diphosphate + 7-Cyano-7-carbaguanine (R09978, EC 6.3.4.20). Catalysed by 7-cyano-7-deazaguanine synthase: NH8B_0868.
8. 7-Cyano-7-carbaguanine <=> 7-Aminomethyl-7-carbaguanine. 7-Aminomethyl-7-carbaguanine + 2 NADP+ <=> 7-Cyano-7-carbaguanine + 2 NADPH + 2 H+ (R07605, EC 1.7.1.13). Catalysed by 7-cyano-7-deazaguanine reductase: NH8B_0717.

[Shikimate pathway, phosphoenolpyruvate + erythrose-4P => chorismate (module M00022, complete in this genome)]
1. Phosphoenolpyruvate + D-Erythrose 4-phosphate <=> 2-Dehydro-3-deoxy-D-arabino-heptonate 7-phosphate. Phosphoenolpyruvate + D-Erythrose 4-phosphate + H2O <=> 2-Dehydro-3-deoxy-D-arabino-heptonate 7-phosphate + Orthophosphate (R01826, EC 2.5.1.54). Catalysed by 3-deoxy-7-phosphoheptulonate synthase: NH8B_3999; 3-deoxy-7-phosphoheptulonate synthase: NH8B_2237.
2. 2-Dehydro-3-deoxy-D-arabino-heptonate 7-phosphate <=> 3-Dehydroquinate. 2-Dehydro-3-deoxy-D-arabino-heptonate 7-phosphate <=> 3-Dehydroquinate + Orthophosphate (R03083, EC 4.2.3.4). Catalysed by 3-dehydroquinate synthase: NH8B_3692.
3. 3-Dehydroquinate <=> 3-Dehydroshikimate. 3-Dehydroquinate <=> 3-Dehydroshikimate + H2O (R03084, EC 4.2.1.10). Catalysed by 3-dehydroquinate dehydratase II: aroQ (NH8B_2504), aroQ (NH8B_3389).
4. 3-Dehydroshikimate <=> Shikimate. Shikimate + NADP+ <=> 3-Dehydroshikimate + NADPH + H+ (R02413, EC 1.1.1.25). Catalysed by shikimate dehydrogenase: NH8B_0803.
5. Shikimate <=> Shikimate 3-phosphate. ATP + Shikimate <=> ADP + Shikimate 3-phosphate (R02412, EC 2.7.1.71). Catalysed by shikimate kinase: NH8B_3691.
6. Shikimate 3-phosphate <=> 5-O-(1-Carboxyvinyl)-3-phosphoshikimate. Phosphoenolpyruvate + Shikimate 3-phosphate <=> Orthophosphate + 5-O-(1-Carboxyvinyl)-3-phosphoshikimate (R03460, EC 2.5.1.19). Catalysed by 3-phosphoshikimate 1-carboxyvinyltransferase: NH8B_3228.
7. 5-O-(1-Carboxyvinyl)-3-phosphoshikimate <=> Chorismate. 5-O-(1-Carboxyvinyl)-3-phosphoshikimate <=> Chorismate + Orthophosphate (R01714, EC 4.2.3.5). Catalysed by chorismate synthase: aroC (NH8B_1041).

[Betaine degradation, bacteria, betaine => pyruvate (module M00975, complete in this genome)]
1. Betaine <=> N,N-Dimethylglycine. Betaine + NADH + H+ + Oxygen <=> N,N-Dimethylglycine + NAD+ + Formaldehyde + H2O (R13016, EC 1.14.13.251). Catalysed by glycine betaine monooxygenase A: NH8B_1399, NH8B_2484; glycine betaine monooxygenase B: NH8B_1401, NH8B_2486.
2. N,N-Dimethylglycine <=> Sarcosine. N,N-Dimethylglycine + 2 Oxidized ferredoxin + H2O <=> Sarcosine + Formaldehyde + 2 Reduced ferredoxin + 2 H+ (R13028, EC 1.5.7.3). Catalysed by N,N-dimethylglycine/sarcosine dehydrogenase: NH8B_1395; N,N-dimethylglycine/sarcosine dehydrogenase ferredoxin subunit: NH8B_1396; N,N-dimethylglycine/sarcosine catabolism electron transfer flavoprotein subunit alpha: eftA (NH8B_1397); N,N-dimethylglycine/sarcosine catabolism electron transfer flavoprotein subunit beta: eftB (NH8B_1398).
3. Sarcosine <=> Glycine. Sarcosine + H2O + Oxygen <=> Glycine + Formaldehyde + Hydrogen peroxide (R00610, EC 1.5.3.1). Catalysed by sarcosine oxidase, subunit alpha: NH8B_1346, soxA (NH8B_1382); sarcosine oxidase, subunit beta: NH8B_1344, soxB (NH8B_1380); sarcosine oxidase, subunit delta: NH8B_1345, soxD (NH8B_1381); sarcosine oxidase, subunit gamma: NH8B_1347, soxG (NH8B_1383). Alternatively: Sarcosine + Tetrahydrofolate + Oxygen <=> Glycine + 5,10-Methylenetetrahydrofolate + Hydrogen peroxide (R12967, EC 1.5.3.24). Catalysed by sarcosine oxidase, subunit alpha: NH8B_1346, soxA; sarcosine oxidase, subunit beta: NH8B_1344, soxB; sarcosine oxidase, subunit delta: NH8B_1345, soxD; sarcosine oxidase, subunit gamma: NH8B_1347, soxG. Alternatively: Sarcosine + 2 Oxidized ferredoxin + H2O <=> Glycine + Formaldehyde + 2 Reduced ferredoxin + 2 H+ (R13029, EC 1.5.7.3). Catalysed by N,N-dimethylglycine/sarcosine dehydrogenase: NH8B_1395; N,N-dimethylglycine/sarcosine dehydrogenase ferredoxin subunit: NH8B_1396; N,N-dimethylglycine/sarcosine catabolism electron transfer flavoprotein subunit alpha: eftA; N,N-dimethylglycine/sarcosine catabolism electron transfer flavoprotein subunit beta: eftB.
4. Glycine <=> L-Serine. 5,10-Methylenetetrahydrofolate + Glycine + H2O <=> Tetrahydrofolate + L-Serine (R00945, EC 2.1.2.1). Catalysed by glycine hydroxymethyltransferase: glyA (NH8B_1098), glyA (NH8B_1342), glyA (NH8B_1412), glyA (NH8B_2218), glyA (NH8B_2479).
5. L-Serine <=> Pyruvate. L-Serine <=> Pyruvate + Ammonia (R00220, EC 4.3.1.17, 4.3.1.19). Catalysed by L-serine dehydratase: NH8B_1343, NH8B_1411; threonine dehydratase: NH8B_1694.

[UDP-MurNAc biosynthesis, Fru-6P => UDP-MurNAc (module M00995, complete in this genome)]
1. D-Fructose 6-phosphate <=> D-Glucosamine 6-phosphate. L-Glutamine + D-Fructose 6-phosphate <=> L-Glutamate + D-Glucosamine 6-phosphate (R00768, EC 2.6.1.16). Catalysed by glutamine---fructose-6-phosphate transaminase (isomerizing): glmS (NH8B_3784).
2. D-Glucosamine 6-phosphate <=> alpha-D-Glucosamine 1-phosphate. alpha-D-Glucosamine 1-phosphate <=> D-Glucosamine 6-phosphate (R02060, EC 5.4.2.10). Catalysed by phosphoglucosamine mutase: NH8B_3490.
3. alpha-D-Glucosamine 1-phosphate <=> N-Acetyl-alpha-D-glucosamine 1-phosphate. Acetyl-CoA + alpha-D-Glucosamine 1-phosphate <=> CoA + N-Acetyl-alpha-D-glucosamine 1-phosphate (R05332, EC 2.3.1.157). Catalysed by bifunctional UDP-N-acetylglucosamine pyrophosphorylase / glucosamine-1-phosphate N-acetyltransferase: NH8B_3785.
4. N-Acetyl-alpha-D-glucosamine 1-phosphate <=> UDP-N-acetyl-alpha-D-glucosamine. UTP + N-Acetyl-alpha-D-glucosamine 1-phosphate <=> Diphosphate + UDP-N-acetyl-alpha-D-glucosamine (R00416, EC 2.7.7.23). Catalysed by bifunctional UDP-N-acetylglucosamine pyrophosphorylase / glucosamine-1-phosphate N-acetyltransferase: NH8B_3785.
5. UDP-N-acetyl-alpha-D-glucosamine <=> UDP-N-acetyl-3-(1-carboxyvinyl)-D-glucosamine. Phosphoenolpyruvate + UDP-N-acetyl-alpha-D-glucosamine <=> UDP-N-acetyl-3-(1-carboxyvinyl)-D-glucosamine + Orthophosphate (R00660, EC 2.5.1.7). Catalysed by UDP-N-acetylglucosamine 1-carboxyvinyltransferase: NH8B_3957.
6. UDP-N-acetyl-3-(1-carboxyvinyl)-D-glucosamine <=> UDP-N-acetylmuramate. UDP-N-acetylmuramate + NAD+ <=> UDP-N-acetyl-3-(1-carboxyvinyl)-D-glucosamine + NADH + H+ (R03191, EC 1.3.1.98). Catalysed by UDP-N-acetylmuramate dehydrogenase: NH8B_3017. Alternatively: UDP-N-acetylmuramate + NADP+ <=> UDP-N-acetyl-3-(1-carboxyvinyl)-D-glucosamine + NADPH + H+ (R03192, EC 1.3.1.98). Catalysed by UDP-N-acetylmuramate dehydrogenase: NH8B_3017.

[Tryptophan biosynthesis, chorismate => tryptophan (module M00023, complete in this genome)]
1. Chorismate <=> Anthranilate. Chorismate + Ammonia <=> Anthranilate + Pyruvate + H2O (R00985, EC 4.1.3.27). Catalysed by anthranilate synthase component I: trpE (NH8B_2582); anthranilate synthase component II: trpG (NH8B_1935). Alternatively: Chorismate + L-Glutamine <=> Anthranilate + Pyruvate + L-Glutamate (R00986, EC 4.1.3.27). Catalysed by anthranilate synthase component I: trpE; anthranilate synthase component II: trpG.
2. Anthranilate <=> N-(5-Phospho-D-ribosyl)anthranilate. N-(5-Phospho-D-ribosyl)anthranilate + Diphosphate <=> Anthranilate + 5-Phospho-alpha-D-ribose 1-diphosphate (R01073, EC 2.4.2.18). Catalysed by anthranilate phosphoribosyltransferase: trpD (NH8B_1934).
3. N-(5-Phospho-D-ribosyl)anthranilate <=> 1-(2-Carboxyphenylamino)-1-deoxy-D-ribulose 5-phosphate (R03509, EC 5.3.1.24). Catalysed by phosphoribosylanthranilate isomerase: NH8B_1500.
4. 1-(2-Carboxyphenylamino)-1-deoxy-D-ribulose 5-phosphate <=> Indoleglycerol phosphate. 1-(2-Carboxyphenylamino)-1-deoxy-D-ribulose 5-phosphate <=> Indoleglycerol phosphate + CO2 + H2O (R03508, EC 4.1.1.48). Catalysed by indole-3-glycerol phosphate synthase: NH8B_2628.
5. Indoleglycerol phosphate <=> L-Tryptophan. L-Serine + Indoleglycerol phosphate <=> L-Tryptophan + D-Glyceraldehyde 3-phosphate + H2O (R02722, EC 4.2.1.20). Catalysed by tryptophan synthase alpha chain: NH8B_1502; tryptophan synthase beta chain: NH8B_1501.

[De novo pyrimidine biosynthesis, glutamine (+ PRPP) => UMP (module M00051, complete in this genome)]
1. L-Glutamine <=> Carbamoyl phosphate. 2 ATP + L-Glutamine + HCO3- + H2O <=> 2 ADP + Orthophosphate + L-Glutamate + Carbamoyl phosphate (R00575, EC 6.3.5.5). Catalysed by carbamoyl-phosphate synthase large subunit: carB (NH8B_3497); carbamoyl-phosphate synthase small subunit: carA (NH8B_3499).
